GCA_002925905.1 (dienerlab/2026_strain_course): pyrimidine deoxyribonucleotides biosynthesis from CTP
Organism: an organism or community that the file does not name
43 reactions and 33 genes.

reaction | equation | compartment | EC | gene rule | PMID
ATP phosphohydrolase (protein-secreting) | H2O + ATP => Phosphate + H+ + ADP | cytosol | 7.6.2.2 | PRDB01000001_1_243 or PRDB01000001_1_1299 or PRDB01000001_1_167 or PRDB01000001_1_233 or PRDB01000001_1_532 or PRDB01000001_1_770 or PRDB01000001_1_789 or PRDB01000002_1_342 or PRDB01000002_1_591 or PRDB01000003_1_26 or PRDB01000004_1_438 or PRDB01000007_1_65 or PRDB01000010_1_106 or PRDB01000010_1_107 or PRDB01000010_1_123 or PRDB01000011_1_78 or PRDB01000014_1_172 or PRDB01000015_1_107 or PRDB01000017_1_4 or PRDB01000017_1_65 or PRDB01000024_1_52 | -
ATP:2'-deoxy-5-hydroxymethylcytidine-5'-diphosphate phosphotransferase | ATP + 2'-Deoxy-5-hydroxymethylcytidine-5'-diphosphate <=> ADP + 2'-Deoxy-5-hydroxymethylcytidine-5'-triphosphate | cytosol | 2.7.4.6 | PRDB01000010_1_153 or PRDB01000014_1_64 | -
ATP:5-hydroxymethyldeoxycytidylate phosphotransferase | ADP + 2'-Deoxy-5-hydroxymethylcytidine-5'-diphosphate <=> H+ + ATP + 5-Hydroxymethyldeoxycytidylate | cytosol | 2.7.4.13, 2.7.4.12 | PRDB01000001_1_99 or PRDB01000011_1_110 | -
UDP phosphohydrolase | H2O + UDP => Phosphate + 2 H+ + UMP | cytosol | 3.6.1.5 | PRDB01000024_1_52 | -
ATP:UDP phosphotransferase | ATP + UDP <=> ADP + UTP | cytosol | 2.7.4.6 | PRDB01000010_1_153 or PRDB01000014_1_64 | -
UTP phosphohydrolase | H2O + UTP => Phosphate + H+ + UDP | cytosol | 3.6.1.5 | PRDB01000024_1_52 | -
GDP phosphohydrolase | H2O + GDP => Phosphate + 2 H+ + GMP | cytosol | 3.6.1.5 | PRDB01000024_1_52 | -
ATP:GDP phosphotransferase | ATP + GDP <=> ADP + GTP | cytosol | 2.7.4.6 | PRDB01000010_1_153 or PRDB01000014_1_64 | -
GTP phosphohydrolase (vesicle-releasing) | H2O + GTP => Phosphate + H+ + GDP | cytosol | 3.6.1.5 | PRDB01000024_1_52 | -
Thiamin diphosphate phosphohydrolase | H2O + TPP => Phosphate + 2 H+ + Thiamine phosphate | cytosol | 3.6.1.15 | - | -
ATP:(d)GMP phosphotransferase | H+ + ATP + dGMP <=> ADP + dGDP | cytosol | 2.7.4.8 | PRDB01000001_1_99 or PRDB01000011_1_110 | -
ATP:dGDP phosphotransferase | ATP + dGDP <=> ADP + dGTP | cytosol | 2.7.4.6 | PRDB01000010_1_153 or PRDB01000014_1_64 | -
nucleoside triphosphate phosphohydrolase | H2O + dGTP => Phosphate + H+ + dGDP | cytosol | 3.6.1.15 | - | -
ATP:dUMP phosphotransferase | H+ + ATP + dUMP <=> ADP + dUDP | cytosol | 2.7.4.12, 2.7.4.13, 2.7.4.9 | PRDB01000011_1_110 | -
ATP:dUDP phosphotransferase | ATP + dUDP <=> ADP + dUTP | cytosol | 2.7.4.6 | PRDB01000010_1_153 or PRDB01000014_1_64 | -
dUTP nucleotidohydrolase | H2O + dUTP => Phosphate + H+ + dUDP | cytosol | 3.6.1.15 | - | -
5,10-Methylenetetrahydrofolate:dUMP C-methyltransferase | 5-10-Methylenetetrahydrofolate + dUMP => Dihydrofolate + dTMP | cytosol | 2.1.1.45 | PRDB01000015_1_130 | -
ATP:dTMP phosphotransferase | H+ + ATP + dTMP <=> ADP + dTDP | cytosol | 2.7.4.13, 2.7.4.12 | PRDB01000001_1_99 or PRDB01000011_1_110 | -
dTDP phosphohydrolase | H2O + dTDP => Phosphate + 2 H+ + dTMP | cytosol | 3.6.1.5 | PRDB01000024_1_52 | -
TMDSf | 5-10-Methylenetetrahydrofolate + dUMP + FMNH2 <=> H+ + FMN + Tetrahydrofolate + dTMP | cytosol | 2.1.1.45 | PRDB01000015_1_130 | -
ATP:dTDP phosphotransferase | ATP + dTDP <=> ADP + TTP | cytosol | 2.7.4.6 | PRDB01000010_1_153 or PRDB01000014_1_64 | -
ATP:deoxynucleoside-phosphate phosphotransferase | ATP + Deoxynucleoside phosphate <=> ADP + Deoxynucleoside diphosphate | cytosol | 2.7.4.25, 2.7.4.14, 2.7.4.13 | PRDB01000001_1_99 or PRDB01000011_1_110 or PRDB01000017_1_61 | -
nucleoside-triphosphatase (XTP) | H2O + XTP => Phosphate + H+ + XDP | cytosol | 3.6.1.15 | - | -
ATP:nucleoside-diphosphate phosphotransferase | ATP + NDP <=> ADP + NTP | cytosol | 2.7.4.6 | PRDB01000010_1_153 or PRDB01000014_1_64 | -
NTP phosphohydrolase | H2O + NTP => Phosphate + H+ + NDP | cytosol | 3.6.1.15 | - | -
CDP phosphohydrolase | H2O + CDP => Phosphate + 2 H+ + CMP | cytosol | 3.6.1.5 | PRDB01000024_1_52 | -
CTP phosphohydrolase | H2O + CTP => Phosphate + H+ + CDP | cytosol | 3.6.1.5 | PRDB01000024_1_52 | -
ATP:CDP phosphotransferase | ATP + CDP <=> ADP + CTP | cytosol | 2.7.4.6 | PRDB01000010_1_153 or PRDB01000014_1_64 | -
2'-Deoxycytidine diphosphate:oxidized-thioredoxin 2'-oxidoreductase | CDP + trdrd => H2O + dCDP + trdox | cytosol | 1.17.4.1 | (PRDB01000005_1_54 or PRDB01000009_1_139) and (PRDB01000005_1_55 or PRDB01000009_1_140) | -
dCDP nucleotidohydrolase | H2O + dCDP => Phosphate + 2 H+ + dCMP | cytosol | 3.6.1.9, 3.6.1.12, 3.6.1.65 | PRDB01000004_1_295 or PRDB01000009_1_122 | -
ATP:dCDP phosphotransferase | ATP + dCDP <=> ADP + dCTP | cytosol | 2.7.4.6 | PRDB01000010_1_153 or PRDB01000014_1_64 | -
nucleoside triphosphate phosphohydrolase | H2O + dCTP => Phosphate + H+ + dCDP | cytosol | 3.6.1.15 | - | -
2'-Deoxyribonucleoside diphosphate:oxidized-thioredoxin 2'-oxidoreductase | H2O + trdox + 2'-Deoxyribonucleoside diphosphate <=> trdrd + Ribonucleoside diphosphate | cytosol | 1.17.4.1 | (PRDB01000005_1_54 or PRDB01000009_1_139) and (PRDB01000005_1_55 or PRDB01000009_1_140) | -
2'-Deoxyadenosine 5'-diphosphate:oxidized-thioredoxin 2'-oxidoreductase | ADP + trdrd => H2O + dADP + trdox | cytosol | 1.17.4.1 | (PRDB01000005_1_54 or PRDB01000009_1_139) and (PRDB01000005_1_55 or PRDB01000009_1_140) | -
ATP:dADP phosphotransferase | ATP + dADP <=> ADP + dATP | cytosol | 2.7.4.6 | PRDB01000010_1_153 or PRDB01000014_1_64 | -
nucleoside triphosphate phosphohydrolase | H2O + dATP => Phosphate + H+ + dADP | cytosol | 3.6.1.15 | - | -
2'-Deoxyguanosine 5'-diphosphate:oxidized-thioredoxin 2'-oxidoreductase | GDP + trdrd => H2O + dGDP + trdox | cytosol | 1.17.4.1 | (PRDB01000005_1_54 or PRDB01000009_1_139) and (PRDB01000005_1_55 or PRDB01000009_1_140) | -
2'-Deoxyuridine 5'-diphosphate:oxidized-thioredoxin 2'-oxidoreductase | UDP + trdrd => H2O + dUDP + trdox | cytosol | 1.17.4.1 | (PRDB01000005_1_54 or PRDB01000009_1_139) and (PRDB01000005_1_55 or PRDB01000009_1_140) | -
ITP phosphohydrolase | H2O + ITP => Phosphate + H+ + IDP | cytosol | 3.6.1.5 | PRDB01000024_1_52 | -
ATP:IDP phosphotransferase | ATP + IDP <=> ADP + ITP | cytosol | 2.7.4.6 | PRDB01000010_1_153 or PRDB01000014_1_64 | -
IDP phosphohydrolase | H2O + IDP => Phosphate + 2 H+ + IMP | cytosol | 3.6.1.5 | PRDB01000024_1_52 | -
ATP:dIDP phosphotransferase | ATP + dIDP <=> ADP + dITP | cytosol | 2.7.4.6 | PRDB01000010_1_153 or PRDB01000014_1_64 | -
nucleoside-triphosphatase (dITP) | H2O + dITP => Phosphate + H+ + dIDP | cytosol | 3.6.1.15 | - | -

Genes: PRDB01000001_1_243, PRDB01000001_1_1299, PRDB01000001_1_167, PRDB01000001_1_233, PRDB01000001_1_532, PRDB01000001_1_770, PRDB01000001_1_789, PRDB01000002_1_342, PRDB01000002_1_591, PRDB01000003_1_26, PRDB01000004_1_438, PRDB01000007_1_65, PRDB01000010_1_106, PRDB01000010_1_107, PRDB01000010_1_123, PRDB01000011_1_78, PRDB01000014_1_172, PRDB01000015_1_107, PRDB01000017_1_4, PRDB01000017_1_65, PRDB01000024_1_52, PRDB01000010_1_153, PRDB01000014_1_64, PRDB01000001_1_99, PRDB01000011_1_110, PRDB01000004_1_295, PRDB01000009_1_122, PRDB01000015_1_130, PRDB01000005_1_54, PRDB01000009_1_139, PRDB01000005_1_55, PRDB01000009_1_140, PRDB01000017_1_61